BIFIDOSHUNT2 in an organism or community that the file does not name
Subsystem of SRR22360841_bin.2 (ParkinsonLab/Chicken_microbiome), a genome-scale metabolic model of an organism or community that the file does not name. It holds 11 reactions and 3 genes.

1. ATP:pyruvate 2-O-phosphotransferase, EC 2.7.1.40
   H+ + ADP + Phosphoenolpyruvate -> ATP + Pyruvate  (cytosol)
   Genes: k141_4734_1069_17

2. ATP:acetate phosphotransferase, EC 2.7.2.1
   ATP + Acetate <-> ADP + Acetylphosphate  (cytosol)
   Genes: k141_3109_6_1052

3. GTP:pyruvate 2-O-phosphotransferase, EC 2.7.1.40
   H+ + Phosphoenolpyruvate + GDP -> Pyruvate + GTP  (cytosol)
   Genes: k141_4734_1069_17

4. CTP:pyruvate 2-O-phosphotransferase, EC 2.7.1.40
   H+ + Phosphoenolpyruvate + CDP -> Pyruvate + CTP  (cytosol)
   Genes: k141_4734_1069_17

5. UTP:pyruvate 2-O-phosphotransferase, EC 2.7.1.40
   H+ + UDP + Phosphoenolpyruvate -> Pyruvate + UTP  (cytosol)
   Genes: k141_4734_1069_17

6. ITP:pyruvate 2-O-phosphotransferase, EC 2.7.1.40
   H+ + Phosphoenolpyruvate + IDP -> Pyruvate + ITP  (cytosol)
   Genes: k141_4734_1069_17

7. D-Glyceraldehyde-3-phosphate:NAD+ oxidoreductase(phosphorylating), EC 1.2.1.12
   Phosphate + NAD + Glyceraldehyde3-phosphate <-> H+ + NADH + 1,3-Bisphospho-D-glycerate  (cytosol)
   Genes: k141_11537_768_4

8. dATP:pyruvate 2-O-phosphotransferase, EC 2.7.1.40
   H+ + Phosphoenolpyruvate + dADP -> Pyruvate + dATP  (cytosol)
   Genes: k141_4734_1069_17

9. 2-Phospho-D-glycerate 2,3-phosphomutase, EC 5.4.2.12
   2-Phospho-D-glycerate <-> 3-Phosphoglycerate  (cytosol)

10. dGTP:pyruvate 2-O-phosphotransferase, EC 2.7.1.40
   H+ + Phosphoenolpyruvate + dGDP -> Pyruvate + dGTP  (cytosol)
   Genes: k141_4734_1069_17

11. NTP:pyruvate O2-phosphotransferase, EC 2.7.1.40
   H+ + Phosphoenolpyruvate + NDP -> Pyruvate + NTP  (cytosol)
   Genes: k141_4734_1069_17